Model Exported from COBRA Toolbox (emilpaulitz/PCM): MetaCyc:biotin biosynthesis from 8-amino-7-oxononanoate I
Organism: an organism or community that the file does not name
3 reactions.

1. 7,8-diaminononanoate:carbon-dioxide cyclo-ligase
   Adenosine 5-triphosphate + 7,8-Diaminononanoate + CO2, carbon dioxide => Adenosine 5-diphosphate + Orthophosphate + 2 H+, proton + Dethiobiotin  (chloroplast)
   Note: Evidence and GPR from Uniprot or BRENDA

2. S-adenosyl-L-methionine:8-amino-7-oxononanoate aminotransferase
   8-Amino-7-oxononanoate + S-Adenosylmethionine => 7,8-Diaminononanoate + S-Adenosyl-4-methylthio-2-oxobutanoate  (chloroplast)
   Note: Evidence and GPR from Uniprot or BRENDA

3. S-adenosyl-L-methionine:8-amino-7-oxononanoate aminotransferase (reversible)
   7,8-Diaminononanoate + S-Adenosyl-4-methylthio-2-oxobutanoate => 8-Amino-7-oxononanoate + S-Adenosylmethionine  (chloroplast)
   Note: Evidence and GPR from Uniprot or BRENDA